Transport, Outer Membrane Porin in Rhizobium rhizosphaerae MH17
Subsystem of EMBL GEMs Rhizobium rhizosphaerae MH17, a genome-scale metabolic model of Rhizobium rhizosphaerae MH17. It holds 99 reactions and 4 genes.
The model file names no subsystems; reactions are grouped by the subsystem or pathway that their identifiers have in BiGG, VMH, KEGG or MetaCyc, so a group may be only a fragment of its pathway.

1. 23cAMP transport via diffusion (extracellular to periplasm)
   2',3'-Cyclic AMP [extracellular space] <=> 2',3'-Cyclic AMP [periplasm]

2. 23cCMP transport via diffusion (extracellular to periplasm)
   2',3'-Cyclic CMP [extracellular space] <=> 2',3'-Cyclic CMP [periplasm]

3. 23cGMP transport via diffusion (extracellular to periplasm)
   2',3'-Cyclic GMP [extracellular space] <=> 2',3'-Cyclic GMP [periplasm]

4. 23cUMP transport via diffusion (extracellular to periplasm)
   2',3'-Cyclic UMP [extracellular space] <=> 2',3'-Cyclic UMP [periplasm]

5. D Glycerate 2 phosphate transport via diffusion extracellular to periplasm
   D-Glycerate 2-phosphate [extracellular space] <=> D-Glycerate 2-phosphate [periplasm]
   Genes: WP_075634283.1

6. 3 hydroxyphenylacetic acid transport via diffusion extracellular to periplasm
   3 Hydroxyphenylacetic acid [extracellular space] <=> 3 Hydroxyphenylacetic acid [periplasm]
   Genes: WP_075634283.1 or WP_075635505.1

7. 3 Phospho D glycerate transport via diffusion extracellular to periplasm
   3-Phospho-D-glycerate [extracellular space] <=> 3-Phospho-D-glycerate [periplasm]
   Genes: WP_075634283.1

8. Cisaconitat transport via diffusion extracellular to periplasm
   Cis-Aconitate [extracellular space] <=> Cis-Aconitate [periplasm]
   Genes: WP_075634283.1

9. Acetate transport via diffusion (extracellular to periplasm)
   Acetate [extracellular space] <=> Acetate [periplasm]
   Genes: WP_075637231.1

10. Alpha-ketoglutarate transport via diffusion (extracellular to periplasm)
   2-Oxoglutarate [extracellular space] <=> 2-Oxoglutarate [periplasm]

11. GlcNAc-anhMurNAc transport via diffusion (extracellular to periplasm)
   N-Acetyl-D-glucosamine(anhydrous)N-Acetylmuramic acid [extracellular space] <=> N-Acetyl-D-glucosamine(anhydrous)N-Acetylmuramic acid [periplasm]

12. L-arabinose transport via diffusion (extracellular to periplasm)
   L-Arabinose [extracellular space] <=> L-Arabinose [periplasm]

13. Arsenite transport via diffusion (extracellular to periplasm)
   Arsenite [extracellular space] <=> Arsenite [periplasm]

14. L-aspartate transport via diffusion (extracellular to periplasm)
   L-Aspartate [extracellular space] <=> L-Aspartate [periplasm]

15. Butanesulfonate transport via diffusion (extracellular to periplasm)
   Butanesulfonate [extracellular space] <=> Butanesulfonate [periplasm]
   Genes: WP_075637231.1

16. Butyrate transport via diffusion (extracellular to periplasm)
   Butyrate (n-C4:0) [extracellular space] <=> Butyrate (n-C4:0) [periplasm]
   Genes: WP_075637231.1

17. Calcium (Ca+2) transport via diffusion (extracellular to periplasm), EC 3.6.3.8
   Calcium [extracellular space] <=> Calcium [periplasm]
   Genes: WP_075637231.1

18. Cadmium (Cd+2) transport via diffusion (extracellular to periplasm)
   Cadmium [extracellular space] <=> Cadmium [periplasm]
   Genes: WP_075637231.1

19. Choline transport via diffusion (extracellular to periplasm)
   Choline [extracellular space] <=> Choline [periplasm]

20. Citrate transport via diffusion (extracellular to periplasm)
   Citrate [extracellular space] <=> Citrate [periplasm]

21. Cellobiose transport transport via diffusion extracellular to periplasm
   Cellobiose [extracellular space] <=> Cellobiose [periplasm]
   Genes: WP_075634283.1 or WP_075635505.1

22. Cellobiose transport via permease
   Cellobiose [periplasm] => Cellobiose [cytosol]

23. Chloride (Cl-1) transport via diffusion (extracellular to periplasm)
   Chloride [extracellular space] <=> Chloride [periplasm]
   Genes: WP_075637231.1

24. CO2 transport via diffusion (extracellular to periplasm)
   CO2 [extracellular space] <=> CO2 [periplasm]
   Genes: WP_075637231.1

25. Cobalt (Co+2) transport via diffusion (extracellular to periplasm)
   Co2+ [extracellular space] <=> Co2+ [periplasm]
   Genes: WP_075637231.1

26. Copper (Cu+2) transport via diffusion (extracellular to periplasm)
   Cu2+ [extracellular space] <=> Cu2+ [periplasm]
   Genes: WP_075637231.1

27. Copper (Cu+1) transport via diffusion (extracellular to periplasm)
   Cu+ [extracellular space] <=> Cu+ [periplasm]
   Genes: WP_075637231.1

28. Cytidine transport via diffusion (extracellular to periplasm)
   Cytidine [extracellular space] <=> Cytidine [periplasm]

29. D-Alanine transport via diffusion (extracellular to periplasm)
   D-Alanine [extracellular space] <=> D-Alanine [periplasm]

30. D-arabinose transport via diffusion (extracellular to periplasm)
   D Arabinose [extracellular space] <=> D Arabinose [periplasm]
   Genes: WP_075634283.1 or WP_075635505.1

31. Decanoate transport via diffusion (extracellular to periplasm)
   Decanoate (n-C10:0) [extracellular space] <=> Decanoate (n-C10:0) [periplasm]

32. Deoxyribose transport via diffusion extracellular to periplasm
   Deoxyribose [extracellular space] <=> Deoxyribose [periplasm]
   Genes: WP_075634283.1

33. Ethanesulfonate transport via diffusion (extracellular to periplasm)
   Ethanesulfonate [extracellular space] <=> Ethanesulfonate [periplasm]
   Genes: WP_075637231.1

34. Ethanol transport via diffusion (extracellular to periplasm)
   Ethanol [extracellular space] <=> Ethanol [periplasm]
   Genes: WP_075637231.1

35. Iron (II) transport via diffusion (extracellular to periplasm)
   Fe2+ [extracellular space] <=> Fe2+ [periplasm]
   Genes: WP_075637231.1

36. Iron (III) transport via diffusion (extracellular to periplasm)
   Fe3+ [extracellular space] <=> Fe3+ [periplasm]
   Genes: WP_075637231.1

37. Formamide transport via diffusion extracellular to periplasm
   Formamide [extracellular space] <=> Formamide [periplasm]
   Genes: WP_075634283.1

38. Formate transport via diffusion (extracellular to periplasm)
   Formate [extracellular space] <=> Formate [periplasm]
   Genes: WP_075637231.1

39. D-fructose transport via diffusion (extracellular to periplasm)
   D-Fructose [extracellular space] <=> D-Fructose [periplasm]

40. Fumarate transport via diffusion (extracellular to periplasm)
   Fumarate [extracellular space] <=> Fumarate [periplasm]

41. Glycero-3-phosphocholine transport via diffusion (extracellular to periplasm)
   Sn-Glycero-3-phosphocholine [extracellular space] <=> Sn-Glycero-3-phosphocholine [periplasm]

42. Glucose transport via diffusion (extracellular to periplasm)
   D-Glucose [extracellular space] <=> D-Glucose [periplasm]

43. D-glucuronat transport via diffusion (extracellular to periplasm)
   D-Glucuronate [extracellular space] <=> D-Glucuronate [periplasm]
   Genes: WP_075637231.1

44. Glycine betaine transport via diffusion (extracellular to periplasm)
   Glycine betaine [extracellular space] <=> Glycine betaine [periplasm]

45. Glycerol-2-phosphate transport via diffusion (extracellular to periplasm)
   Glycerol 2-phosphate [extracellular space] <=> Glycerol 2-phosphate [periplasm]

46. Glycerol transport via diffusion (extracellular to periplasm)
   Glycerol [extracellular space] <=> Glycerol [periplasm]
   Genes: WP_075637231.1

47. Glycine transport via diffusion (extracellular to periplasm)
   Glycine [extracellular space] <=> Glycine [periplasm]

48. Guanosine transport via diffusion (extracellular to periplasm)
   Guanosine [extracellular space] <=> Guanosine [periplasm]

49. H2O transport via diffusion (extracellular to periplasm)
   H2O [extracellular space] <=> H2O [periplasm]
   Genes: WP_075636233.1 or WP_075637231.1 (can also be spontaneous)

50. Hydrogen transport via diffusion (extracellular to periplasm)
   H2 [extracellular space] <=> H2 [periplasm]
   Genes: WP_075637231.1

51. 3-hydroxycinnamic acid transport via diffusion (extracellular to periplasm)
   3-hydroxycinnamic acid [extracellular space] <=> 3-hydroxycinnamic acid [periplasm]

52. Mercury (Hg+2) transport via diffusion (extracellular to periplasm)
   Hg2+ [extracellular space] <=> Hg2+ [periplasm]

53. L-histidine transport via diffusion (extracellular to periplasm)
   L-Histidine [extracellular space] <=> L-Histidine [periplasm]

54. 3-(3-hydroxyphenyl)propionate transport via diffusion (extracellular to periplasm)
   3-(3-hydroxy-phenyl)propionate [extracellular space] <=> 3-(3-hydroxy-phenyl)propionate [periplasm]

55. Proton transport via diffusion (extracellular to periplasm)
   H+ [extracellular space] <=> H+ [periplasm]
   Genes: WP_075637231.1

56. Hypoxanthine transport via diffusion (extracellular to periplasm)
   Hypoxanthine [extracellular space] <=> Hypoxanthine [periplasm]
   Genes: WP_075637231.1

57. Citrate transport via diffusion extracellular to periplasm
   Isocitrate [extracellular space] <=> Isocitrate [periplasm]
   Genes: WP_075634283.1

58. L-isoleucine transport via diffusion (extracellular to periplasm)
   L-Isoleucine [extracellular space] <=> L-Isoleucine [periplasm]
   Genes: WP_075637231.1

59. Indole transport via diffusion (extracellular to periplasm)
   Indole [extracellular space] <=> Indole [periplasm]

60. Isethionate transport via diffusion (extracellular to periplasm)
   Isethionic acid [extracellular space] <=> Isethionic acid [periplasm]
   Genes: WP_075637231.1

61. Potassium transport via diffusion (extracellular to periplasm)
   Potassium [extracellular space] <=> Potassium [periplasm]
   Genes: WP_075637231.1

62. L-leucine transport via diffusion (extracellular to periplasm)
   L-Leucine [extracellular space] <=> L-Leucine [periplasm]
   Genes: WP_075637231.1

63. L-lysine transport via diffusion (extracellular to periplasm)
   L-Lysine [extracellular space] <=> L-Lysine [periplasm]
   Genes: WP_075637231.1

64. D-Malate transport via diffusion (extracellular to periplasm)
   D-Malate [extracellular space] <=> D-Malate [periplasm]

65. Methanol transport via diffusion (extracellular to periplasm)
   Methanol [extracellular space] <=> Methanol [periplasm]
   Genes: WP_075637231.1

66. L-methionine transport via diffusion (extracellular to periplasm)
   L-Methionine [extracellular space] <=> L-Methionine [periplasm]

67. Magnesium (Mg+2) transport via diffusion (extracellular to periplasm)
   Magnesium [extracellular space] <=> Magnesium [periplasm]
   Genes: WP_075637231.1

68. Manganese (Mn+2) transport via diffusion (extracellular to periplasm)
   Mn2+ [extracellular space] <=> Mn2+ [periplasm]
   Genes: WP_075637231.1

69. Molybdate transport via diffusion (extracellular to periplasm)
   Molybdate [extracellular space] <=> Molybdate [periplasm]
   Genes: WP_075637231.1

70. Methanesulfonate transport via diffusion (extracellular to periplasm)
   Methanesulfonate [extracellular space] <=> Methanesulfonate [periplasm]
   Genes: WP_075637231.1

71. Sodium transport via diffusion (extracellular to periplasm)
   Sodium [extracellular space] <=> Sodium [periplasm]
   Genes: WP_075637231.1

72. Ammonia transport via diffusion (extracellular to periplasm)
   Ammonium [extracellular space] <=> Ammonium [periplasm]
   Genes: WP_075637231.1 (can also be spontaneous)

73. Nickel transport via diffusion (extracellular to periplasm)
   Nickel [extracellular space] <=> Nickel [periplasm]
   Genes: WP_075637231.1

74. Nitrite transport via diffusion (extracellular to periplasm)
   Nitrite [extracellular space] <=> Nitrite [periplasm]
   Genes: WP_075637231.1

75. Nitrate transport via diffusion (extracellular to periplasm)
   Nitrate [extracellular space] <=> Nitrate [periplasm]
   Genes: WP_075637231.1

76. Oxaloacetate transport via diffusion extracellular to periplasm, EC 5.3.2.2
   Oxaloacetate [extracellular space] <=> Oxaloacetate [periplasm]
   Genes: WP_075634283.1

77. Octanoate transport via diffusion (extracellular to periplasm)
   Octanoate (n-C8:0) [extracellular space] <=> Octanoate (n-C8:0) [periplasm]

78. Orotate transport via diffusion (extracellular to periplasm)
   Orotate [extracellular space] <=> Orotate [periplasm]

79. Phosphate transport via diffusion (extracellular to periplasm)
   Phosphate [extracellular space] <=> Phosphate [periplasm]
   Genes: WP_075637231.1

80. Propionate transport via diffusion
   Propionate (n-C3:0) [extracellular space] <=> Propionate (n-C3:0) [periplasm]
   Genes: WP_075637231.1

81. 3-phenylpropionate transport via diffusion (extracellular to periplasm)
   Phenylpropanoate [extracellular space] <=> Phenylpropanoate [periplasm]

82. L-Prolinylglycine transport via diffusion (extracellular to periplasm)
   L-Prolinylglycine [extracellular space] <=> L-Prolinylglycine [periplasm]

83. Putrescine transport via diffusion (extracellular to periplasm)
   Putrescine [extracellular space] <=> Putrescine [periplasm]

84. Pyruvate transport via diffusion (extracellular to periplasm)
   Pyruvate [extracellular space] <=> Pyruvate [periplasm]
   Genes: WP_075637231.1

85. Raffinose transport transport via diffusion extracellular to periplasm
   Raffinose [extracellular space] <=> Raffinose [periplasm]
   Genes: WP_075634283.1 or WP_075635505.1

86. Ribose transport via diffusion (extracellular to periplasm)
   D-Ribose [extracellular space] <=> D-Ribose [periplasm]

87. Sulfite transport via diffusion (extracellular to periplasm)
   Sulfite [extracellular space] <=> Sulfite [periplasm]
   Genes: WP_075637231.1

88. Sulfate transport via diffusion (extracellular to periplasm)
   Sulfate [extracellular space] <=> Sulfate [periplasm]
   Genes: WP_075637231.1

89. Sucrose transport transport via diffusion (extracellular to periplasm)
   Sucrose [extracellular space] <=> Sucrose [periplasm]

90. Sulfoaceate transport via diffusion (extracellular to periplasm)
   Sulfoacetate [extracellular space] <=> Sulfoacetate [periplasm]
   Genes: WP_075637231.1

91. Tartrate transport via diffusion (extracellular to periplasm)
   L-tartrate [extracellular space] <=> L-tartrate [periplasm]

92. Taurine transport via diffusion (extracellular to periplasm)
   Taurine [extracellular space] <=> Taurine [periplasm]
   Genes: WP_075637231.1

93. Tetrathionate transport via diffusion extracellular to periplasm
   Tetrathionate [extracellular space] <=> Tetrathionate [periplasm]
   Genes: WP_075634283.1

94. Thiosulfate transport via diffusion (extracellular to periplasm)
   Thiosulfate [extracellular space] <=> Thiosulfate [periplasm]
   Genes: WP_075637231.1

95. Urea transport via diffusion (extracellular to periplasm)
   Urea [extracellular space] <=> Urea [periplasm]

96. L-valine transport via diffusion (extracellular to periplasm)
   L-Valine [extracellular space] <=> L-Valine [periplasm]
   Genes: WP_075637231.1

97. D-xylose transport via diffusion (extracellular to periplasm)
   D-Xylose [extracellular space] <=> D-Xylose [periplasm]

98. L-xylulose transport via diffusion (extracellular to periplasm)
   L-Xylulose [extracellular space] <=> L-Xylulose [periplasm]

99. Zinc (Zn+2) transport via diffusion (extracellular to periplasm)
   Zinc [extracellular space] <=> Zinc [periplasm]
   Genes: WP_075637231.1

Genes: WP_075634283.1, WP_075635505.1, WP_075637231.1, WP_075636233.1